# Biosynthesis of secondary metabolites - Paraburkholderia megapolitana (part 1 of 3)
KEGG pathway pmeg01110
Organism: Paraburkholderia megapolitana (Prokaryotes > Bacteria > Betaproteobacteria > Paraburkholderia)
Projected from a reference pathway through KEGG orthologs, so not all of it need apply to this organism.
Class: Pathway map

[Valine/isoleucine biosynthesis, pyruvate => valine / 2-oxobutanoate => isoleucine (module M00019, complete in this genome)]
(1) Pyruvate <=> (S)-2-Acetolactate. (S)-2-Acetolactate + CO2 <=> 2 Pyruvate (R00226, EC 2.2.1.6). Catalysed by acetolactate synthase I/II/III large subunit: FNZ07_18175, FNZ07_19340, FNZ07_19695, FNZ07_20475, FNZ07_33090; acetolactate synthase I/III small subunit: ilvN (FNZ07_19700).
(2) (S)-2-Acetolactate <=> 3-Hydroxy-3-methyl-2-oxobutanoic acid (R05071, EC 1.1.1.86). Catalysed by ketol-acid reductoisomerase: ilvC (FNZ07_19705).
(3) 3-Hydroxy-3-methyl-2-oxobutanoic acid <=> (R)-2,3-Dihydroxy-3-methylbutanoate. (R)-2,3-Dihydroxy-3-methylbutanoate + NADP+ <=> 3-Hydroxy-3-methyl-2-oxobutanoic acid + NADPH + H+ (R04440, EC 1.1.1.86). Catalysed by ketol-acid reductoisomerase: ilvC.
Alternative to steps 2-3: (S)-2-Acetolactate => (R)-2,3-Dihydroxy-3-methylbutanoate. (R)-2,3-Dihydroxy-3-methylbutanoate + NADP+ <=> (S)-2-Acetolactate + NADPH + H+ (R04439, EC 1.1.1.86). Catalysed by ketol-acid reductoisomerase: ilvC.
(4) (R)-2,3-Dihydroxy-3-methylbutanoate <=> 3-Methyl-2-oxobutanoic acid. (R)-2,3-Dihydroxy-3-methylbutanoate <=> 3-Methyl-2-oxobutanoic acid + H2O (R04441, EC 4.2.1.9). Catalysed by dihydroxy-acid dehydratase: ilvD (FNZ07_09200), ilvD (FNZ07_18625).
(5) 3-Methyl-2-oxobutanoic acid <=> L-Valine. L-Valine + 2-Oxoglutarate <=> 3-Methyl-2-oxobutanoic acid + L-Glutamate (R01214, EC 2.6.1.42). Catalysed by branched-chain amino acid aminotransferase: FNZ07_29995.
(6) New starting compound: 2-Oxobutanoate <=> (S)-2-Aceto-2-hydroxybutanoate. Pyruvate + 2-Oxobutanoate <=> (S)-2-Aceto-2-hydroxybutanoate + CO2 (R08648, EC 2.2.1.6). Catalysed by acetolactate synthase I/II/III large subunit: FNZ07_18175, FNZ07_19340, FNZ07_19695, FNZ07_20475, FNZ07_33090; acetolactate synthase I/III small subunit: ilvN.
(7) (S)-2-Aceto-2-hydroxybutanoate <=> (R)-3-Hydroxy-3-methyl-2-oxopentanoate (R05069, EC 1.1.1.86). Catalysed by ketol-acid reductoisomerase: ilvC.
(8) (R)-3-Hydroxy-3-methyl-2-oxopentanoate <=> (R)-2,3-Dihydroxy-3-methylpentanoate. (R)-2,3-Dihydroxy-3-methylpentanoate + NADP+ <=> (R)-3-Hydroxy-3-methyl-2-oxopentanoate + NADPH + H+ (R05068, EC 1.1.1.86). Catalysed by ketol-acid reductoisomerase: ilvC.
(9) (R)-2,3-Dihydroxy-3-methylpentanoate <=> (S)-3-Methyl-2-oxopentanoic acid. (R)-2,3-Dihydroxy-3-methylpentanoate <=> (S)-3-Methyl-2-oxopentanoic acid + H2O (R05070, EC 4.2.1.9). Catalysed by dihydroxy-acid dehydratase: ilvD.
(10) (S)-3-Methyl-2-oxopentanoic acid <=> L-Isoleucine. L-Isoleucine + 2-Oxoglutarate <=> (S)-3-Methyl-2-oxopentanoic acid + L-Glutamate (R02199, EC 2.6.1.42). Catalysed by branched-chain amino acid aminotransferase: FNZ07_29995.

[Histidine biosynthesis, PRPP => histidine (module M00026, complete in this genome)]
(1) 5-Phospho-alpha-D-ribose 1-diphosphate <=> 1-(5-Phospho-D-ribosyl)-ATP. 1-(5-Phospho-D-ribosyl)-ATP + Diphosphate <=> ATP + 5-Phospho-alpha-D-ribose 1-diphosphate (R01071, EC 2.4.2.17). Catalysed by ATP phosphoribosyltransferase: FNZ07_31410; ATP phosphoribosyltransferase regulatory subunit: FNZ07_25120.
(2) 1-(5-Phospho-D-ribosyl)-ATP <=> Phosphoribosyl-AMP. 1-(5-Phospho-D-ribosyl)-ATP + H2O <=> Phosphoribosyl-AMP + Diphosphate (R04035, EC 3.6.1.31). Catalysed by phosphoribosyl-ATP pyrophosphohydrolase: FNZ07_31365.
(3) Phosphoribosyl-AMP <=> 5-(5-Phospho-D-ribosylaminoformimino)-1-(5-phosphoribosyl)-imidazole-4-carboxamide. Phosphoribosyl-AMP + H2O <=> 5-(5-Phospho-D-ribosylaminoformimino)-1-(5-phosphoribosyl)-imidazole-4-carboxamide (R04037, EC 3.5.4.19). Catalysed by phosphoribosyl-AMP cyclohydrolase: hisI (FNZ07_31370).
(4) 5-(5-Phospho-D-ribosylaminoformimino)-1-(5-phosphoribosyl)-imidazole-4-carboxamide <=> N-(5'-Phospho-D-1'-ribulosylformimino)-5-amino-1-(5''-phospho-D-ribosyl)-4-imidazolecarboxamide (R04640, EC 5.3.1.16). Catalysed by phosphoribosylformimino-5-aminoimidazole carboxamide ribotide isomerase: hisA (FNZ07_31380).
(5) N-(5'-Phospho-D-1'-ribulosylformimino)-5-amino-1-(5''-phospho-D-ribosyl)-4-imidazolecarboxamide <=> D-erythro-1-(Imidazol-4-yl)glycerol 3-phosphate. N-(5'-Phospho-D-1'-ribulosylformimino)-5-amino-1-(5''-phospho-D-ribosyl)-4-imidazolecarboxamide + L-Glutamine <=> D-erythro-1-(Imidazol-4-yl)glycerol 3-phosphate + 1-(5'-Phosphoribosyl)-5-amino-4-imidazolecarboxamide + L-Glutamate (R04558, EC 4.3.2.10). Catalysed by imidazole glycerol-phosphate synthase subunit HisF: hisF (FNZ07_31375); imidazole glycerol-phosphate synthase subunit HisH: hisH (FNZ07_31385).
(6) D-erythro-1-(Imidazol-4-yl)glycerol 3-phosphate <=> 3-(Imidazol-4-yl)-2-oxopropyl phosphate. D-erythro-1-(Imidazol-4-yl)glycerol 3-phosphate <=> 3-(Imidazol-4-yl)-2-oxopropyl phosphate + H2O (R03457, EC 4.2.1.19). Catalysed by imidazoleglycerol-phosphate dehydratase: hisB (FNZ07_31395).
(7) 3-(Imidazol-4-yl)-2-oxopropyl phosphate <=> L-Histidinol phosphate. L-Histidinol phosphate + 2-Oxoglutarate <=> 3-(Imidazol-4-yl)-2-oxopropyl phosphate + L-Glutamate (R03243, EC 2.6.1.9). Catalysed by histidinol-phosphate aminotransferase: FNZ07_15525, FNZ07_27985, FNZ07_31400.
(8) L-Histidinol phosphate <=> L-Histidinol. L-Histidinol phosphate + H2O <=> L-Histidinol + Orthophosphate (R03013, EC 3.1.3.15). Catalysed by histidinol-phosphatase: FNZ07_15140, FNZ07_16400.
(9) L-Histidinol <=> L-Histidinal. L-Histidinol + NAD+ <=> L-Histidinal + NADH + H+ (R03012, EC 1.1.1.23). Catalysed by histidinol dehydrogenase: hisD (FNZ07_31405).
(10) L-Histidinal <=> L-Histidine. L-Histidinal + H2O + NAD+ <=> L-Histidine + NADH + H+ (R01163, EC 1.1.1.23). Catalysed by histidinol dehydrogenase: hisD.

[Ubiquinone biosynthesis, prokaryotes, chorismate (+ polyprenyl-PP) => ubiquinol (module M00117, complete in this genome)]
(1) Chorismate <=> 4-Hydroxybenzoate. 4-Hydroxybenzoate + Pyruvate <=> Chorismate (R01302, EC 4.1.3.40). Catalysed by chorismate lyase: FNZ07_19185.
(2) 4-Hydroxybenzoate + all-trans-Polyprenyl diphosphate <=> 4-Hydroxy-3-polyprenylbenzoate. all-trans-Polyprenyl diphosphate + 4-Hydroxybenzoate <=> 4-Hydroxy-3-polyprenylbenzoate + Diphosphate (R05000, EC 2.5.1.39). Catalysed by 4-hydroxybenzoate polyprenyltransferase: FNZ07_16270.
(3) 4-Hydroxy-3-polyprenylbenzoate <=> 2-Polyprenylphenol. 2-Polyprenylphenol + CO2 <=> 4-Hydroxy-3-polyprenylbenzoate (R04985, EC 4.1.1.98). Catalysed by 4-hydroxy-3-polyprenylbenzoate decarboxylase: FNZ07_28730; flavin prenyltransferase: FNZ07_31180.
(4) 2-Polyprenylphenol <=> 2-Polyprenyl-6-hydroxyphenol. 2-Polyprenylphenol + NADPH + H+ + Oxygen <=> 2-Polyprenyl-6-hydroxyphenol + NADP+ + H2O (R08768, EC 1.14.13.240). Catalysed by 2-polyprenylphenol 6-hydroxylase: FNZ07_31080.
(5) 2-Polyprenyl-6-hydroxyphenol <=> 2-Polyprenyl-6-methoxyphenol. 2-Polyprenyl-6-hydroxyphenol + S-Adenosyl-L-methionine <=> 2-Polyprenyl-6-methoxyphenol + S-Adenosyl-L-homocysteine (R08769, EC 2.1.1.222). Catalysed by 2-polyprenyl-6-hydroxyphenyl methylase / 3-demethylubiquinone-9 3-methyltransferase: ubiG (FNZ07_28015).
(6) 2-Polyprenyl-6-methoxyphenol <=> 2-Methoxy-6-all-trans-polyprenyl-1,4-benzoquinol. 2-Polyprenyl-6-methoxyphenol + Oxygen <=> 2-Methoxy-6-all-trans-polyprenyl-1,4-benzoquinol + H2O (R12658, EC 1.14.13.-). Catalysed by 2-octaprenyl-6-methoxyphenol hydroxylase: FNZ07_16120.
(7) 2-Methoxy-6-all-trans-polyprenyl-1,4-benzoquinol <=> 5-Methoxy-2-methyl-3-(all-trans-polyprenyl)benzene-1,4-diol. S-Adenosyl-L-methionine + 2-Methoxy-6-all-trans-polyprenyl-1,4-benzoquinol <=> S-Adenosyl-L-homocysteine + 5-Methoxy-2-methyl-3-(all-trans-polyprenyl)benzene-1,4-diol (R09737, EC 2.1.1.201). Catalysed by demethylmenaquinone methyltransferase / 2-methoxy-6-polyprenyl-1,4-benzoquinol methylase: ubiE (FNZ07_30580).
(8) 5-Methoxy-2-methyl-3-(all-trans-polyprenyl)benzene-1,4-diol <=> 3-Demethylubiquinol. 5-Methoxy-2-methyl-3-(all-trans-polyprenyl)benzene-1,4-diol + Reduced acceptor + Oxygen <=> 3-Demethylubiquinol + Acceptor + H2O (R12067, EC 1.14.99.60). Catalysed by 3-demethoxyubiquinol 3-hydroxylase: FNZ07_07215, coq7 (FNZ07_30930).
(9) 3-Demethylubiquinol <=> Ubiquinol. S-Adenosyl-L-methionine + 3-Demethylubiquinol <=> S-Adenosyl-L-homocysteine + Ubiquinol (R12657, EC 2.1.1.64). Catalysed by 2-polyprenyl-6-hydroxyphenyl methylase / 3-demethylubiquinone-9 3-methyltransferase: ubiG.

[Heme biosynthesis, plants and bacteria, glutamate => heme (module M00121, complete in this genome)]
(1) L-Glutamate <=> L-Glutamyl-tRNA(Glu). tRNA(Glu) + L-Glutamate + ATP <=> L-Glutamyl-tRNA(Glu) + Diphosphate + AMP (R05578, EC 6.1.1.17). Catalysed by glutamyl-tRNA synthetase: FNZ07_24935.
(2) L-Glutamyl-tRNA(Glu) <=> (S)-4-Amino-5-oxopentanoate. L-Glutamyl-tRNA(Glu) + NADPH + H+ <=> (S)-4-Amino-5-oxopentanoate + tRNA(Glu) + NADP+ (R04109, EC 1.2.1.70). Catalysed by glutamyl-tRNA reductase: FNZ07_31160.
(3) (S)-4-Amino-5-oxopentanoate <=> 5-Aminolevulinate. 5-Aminolevulinate <=> (S)-4-Amino-5-oxopentanoate (R02272, EC 5.4.3.8). Catalysed by glutamate-1-semialdehyde 2,1-aminomutase: hemL (FNZ07_28675).
(4) 5-Aminolevulinate <=> Porphobilinogen. 2 5-Aminolevulinate <=> Porphobilinogen + 2 H2O (R00036, EC 4.2.1.24). Catalysed by porphobilinogen synthase: hemB (FNZ07_31660).
(5) Porphobilinogen <=> Hydroxymethylbilane. 4 Porphobilinogen + H2O <=> Hydroxymethylbilane + 4 Ammonia (R00084, EC 2.5.1.61). Catalysed by hydroxymethylbilane synthase: hemC (FNZ07_18855).
(6) Hydroxymethylbilane <=> Uroporphyrinogen III. Hydroxymethylbilane <=> Uroporphyrinogen III + H2O (R03165, EC 4.2.1.75). Catalysed by uroporphyrinogen III methyltransferase / synthase: hemDX (FNZ07_18860).
(7) Uroporphyrinogen III <=> Coproporphyrinogen III. Uroporphyrinogen III <=> Coproporphyrinogen III + 4 CO2 (R03197, EC 4.1.1.37). Catalysed by uroporphyrinogen decarboxylase: FNZ07_33135.
(8) Coproporphyrinogen III <=> Protoporphyrinogen IX. Coproporphyrinogen III + Oxygen <=> Protoporphyrinogen IX + 2 CO2 + 2 H2O (R03220, EC 1.3.3.3). Catalysed by coproporphyrinogen III oxidase: hemF (FNZ07_19450).
(9) Protoporphyrinogen IX => Protoporphyrin. Protoporphyrinogen IX + 3 Acceptor <=> Protoporphyrin + 3 Reduced acceptor (R12605, EC 1.3.99.-). Catalysed by protoporphyrinogen IX oxidase: FNZ07_15960.
(10) Protoporphyrin <=> Heme. Protoporphyrin + Fe2+ <=> Heme + 2 H+ (R00310, EC 4.98.1.1). Catalysed by protoporphyrin/coproporphyrin ferrochelatase: FNZ07_16350.

[Shikimate pathway, phosphoenolpyruvate + erythrose-4P => chorismate (module M00022, complete in this genome)]
(1) Phosphoenolpyruvate + D-Erythrose 4-phosphate <=> 2-Dehydro-3-deoxy-D-arabino-heptonate 7-phosphate. Phosphoenolpyruvate + D-Erythrose 4-phosphate + H2O <=> 2-Dehydro-3-deoxy-D-arabino-heptonate 7-phosphate + Orthophosphate (R01826, EC 2.5.1.54). Catalysed by 3-deoxy-7-phosphoheptulonate synthase: FNZ07_03435, FNZ07_04455, aroG (FNZ07_16310), FNZ07_29080.
(2) 2-Dehydro-3-deoxy-D-arabino-heptonate 7-phosphate <=> 3-Dehydroquinate. 2-Dehydro-3-deoxy-D-arabino-heptonate 7-phosphate <=> 3-Dehydroquinate + Orthophosphate (R03083, EC 4.2.3.4). Catalysed by 3-dehydroquinate synthase: aroB (FNZ07_31580).
(3) 3-Dehydroquinate <=> 3-Dehydroshikimate. 3-Dehydroquinate <=> 3-Dehydroshikimate + H2O (R03084, EC 4.2.1.10). Catalysed by 3-dehydroquinate dehydratase II: aroQ (FNZ07_30650).
(4) 3-Dehydroshikimate <=> Shikimate. Shikimate + NADP+ <=> 3-Dehydroshikimate + NADPH + H+ (R02413, EC 1.1.1.25). Catalysed by shikimate dehydrogenase: aroE (FNZ07_30620).
(5) Shikimate <=> Shikimate 3-phosphate. ATP + Shikimate <=> ADP + Shikimate 3-phosphate (R02412, EC 2.7.1.71). Catalysed by shikimate kinase: FNZ07_31585.
(6) Shikimate 3-phosphate <=> 5-O-(1-Carboxyvinyl)-3-phosphoshikimate. Phosphoenolpyruvate + Shikimate 3-phosphate <=> Orthophosphate + 5-O-(1-Carboxyvinyl)-3-phosphoshikimate (R03460, EC 2.5.1.19). Catalysed by 3-phosphoshikimate 1-carboxyvinyltransferase: aroA (FNZ07_27975).
(7) 5-O-(1-Carboxyvinyl)-3-phosphoshikimate <=> Chorismate. 5-O-(1-Carboxyvinyl)-3-phosphoshikimate <=> Chorismate + Orthophosphate (R01714, EC 4.2.3.5). Catalysed by chorismate synthase: aroC (FNZ07_26840).

[Tryptophan biosynthesis, chorismate => tryptophan (module M00023, complete in this genome)]
(1) Chorismate <=> Anthranilate. Chorismate + Ammonia <=> Anthranilate + Pyruvate + H2O (R00985, EC 4.1.3.27). Catalysed by anthranilate synthase component I: FNZ07_31035; anthranilate synthase component II: FNZ07_31040. Alternatively: Chorismate + L-Glutamine <=> Anthranilate + Pyruvate + L-Glutamate (R00986, EC 4.1.3.27). Catalysed by anthranilate synthase component I: FNZ07_31035; anthranilate synthase component II: FNZ07_31040.
(2) Anthranilate <=> N-(5-Phospho-D-ribosyl)anthranilate. N-(5-Phospho-D-ribosyl)anthranilate + Diphosphate <=> Anthranilate + 5-Phospho-alpha-D-ribose 1-diphosphate (R01073, EC 2.4.2.18). Catalysed by anthranilate phosphoribosyltransferase: trpD (FNZ07_31045).
(3) N-(5-Phospho-D-ribosyl)anthranilate <=> 1-(2-Carboxyphenylamino)-1-deoxy-D-ribulose 5-phosphate (R03509, EC 5.3.1.24). Catalysed by phosphoribosylanthranilate isomerase: FNZ07_06120.
(4) 1-(2-Carboxyphenylamino)-1-deoxy-D-ribulose 5-phosphate <=> Indoleglycerol phosphate. 1-(2-Carboxyphenylamino)-1-deoxy-D-ribulose 5-phosphate <=> Indoleglycerol phosphate + CO2 + H2O (R03508, EC 4.1.1.48). Catalysed by indole-3-glycerol phosphate synthase: trpC (FNZ07_31050).
(5) Indoleglycerol phosphate <=> L-Tryptophan. L-Serine + Indoleglycerol phosphate <=> L-Tryptophan + D-Glyceraldehyde 3-phosphate + H2O (R02722, EC 4.2.1.20). Catalysed by tryptophan synthase alpha chain: FNZ07_06135; tryptophan synthase beta chain: trpB (FNZ07_06125).

[Glyoxylate cycle (module M00012, complete in this genome)]
(1) Acetyl-CoA + Oxaloacetate <=> Citrate. Citrate + CoA <=> Acetyl-CoA + H2O + Oxaloacetate (R00351, EC 2.3.3.1, 2.3.3.5). Catalysed by citrate synthase: gltA (FNZ07_00770), gltA (FNZ07_06065), FNZ07_11870, FNZ07_20435, FNZ07_29485; 2-methylcitrate synthase: prpC (FNZ07_06020), prpC (FNZ07_10640).
(2) Citrate <=> cis-Aconitate. Citrate <=> cis-Aconitate + H2O (R01325, EC 4.2.1.3). Catalysed by aconitate hydratase: acnA (FNZ07_03160), acnA (FNZ07_06005).
(3) cis-Aconitate <=> Isocitrate. Isocitrate <=> cis-Aconitate + H2O (R01900, EC 4.2.1.3). Catalysed by aconitate hydratase: acnA.
(4) Isocitrate <=> Glyoxylate. Isocitrate <=> Succinate + Glyoxylate (R00479, EC 4.1.3.1). Catalysed by isocitrate/methylisocitrate lyase: aceA (FNZ07_24870).
(5) Acetyl-CoA + Glyoxylate <=> (S)-Malate. (S)-Malate + CoA <=> Acetyl-CoA + H2O + Glyoxylate (R00472, EC 2.3.3.9). Catalysed by malate synthase: FNZ07_24890.
(6) (S)-Malate <=> Oxaloacetate. (S)-Malate + NAD+ <=> Oxaloacetate + NADH + H+ (R00342, EC 1.1.1.37). Catalysed by malate dehydrogenase: FNZ07_06030.

[Threonine biosynthesis, aspartate => homoserine => threonine (module M00018, complete in this genome)]
(1) L-Aspartate <=> 4-Phospho-L-aspartate. ATP + L-Aspartate <=> ADP + 4-Phospho-L-aspartate (R00480, EC 2.7.2.4). Catalysed by aspartate kinase: FNZ07_24990.
(2) 4-Phospho-L-aspartate <=> L-Aspartate 4-semialdehyde. L-Aspartate 4-semialdehyde + Orthophosphate + NADP+ <=> 4-Phospho-L-aspartate + NADPH + H+ (R02291, EC 1.2.1.11). Catalysed by aspartate-semialdehyde dehydrogenase: asd (FNZ07_06105).
(3) L-Aspartate 4-semialdehyde <=> L-Homoserine. L-Homoserine + NAD+ <=> L-Aspartate 4-semialdehyde + NADH + H+ (R01773, EC 1.1.1.3). Catalysed by homoserine dehydrogenase: FNZ07_22160. Alternatively: L-Homoserine + NADP+ <=> L-Aspartate 4-semialdehyde + NADPH + H+ (R01775, EC 1.1.1.3). Catalysed by homoserine dehydrogenase: FNZ07_22160.
(4) L-Homoserine <=> O-Phospho-L-homoserine. ATP + L-Homoserine <=> ADP + O-Phospho-L-homoserine (R01771, EC 2.7.1.39). Catalysed by phosphoserine / homoserine phosphotransferase: thrH (FNZ07_22870); homoserine kinase type II: FNZ07_06420.
(5) O-Phospho-L-homoserine <=> L-Threonine. O-Phospho-L-homoserine + H2O <=> L-Threonine + Orthophosphate (R01466, EC 4.2.3.1). Catalysed by threonine synthase: FNZ07_22165.

[Trehalose biosynthesis, D-glucose-1P => trehalose (module M00565, complete in this genome)]
(1) D-Glucose 1-phosphate <=> ADP-glucose. ATP + D-Glucose 1-phosphate <=> Diphosphate + ADP-glucose (R00948, EC 2.7.7.27). Catalysed by glucose-1-phosphate adenylyltransferase: glgC (FNZ07_20510).
(2) ADP-glucose <=> Amylose. ADP-glucose + Amylose <=> ADP + Amylose (R02421, EC 2.4.1.21). Catalysed by starch synthase: glgA (FNZ07_20505).
(3) Amylose <=> Starch (R02110, EC 2.4.1.18). Catalysed by 1,4-alpha-glucan branching enzyme: glgB (FNZ07_06275).
(4) Starch <=> Maltodextrin. Starch + n H2O <=> (n+1) Maltodextrin (R11261, EC 3.2.1.68). Catalysed by isoamylase: glgX (FNZ07_06270).
(5) Maltodextrin <=> 1-alpha-D-[(1->4)-alpha-D-Glucosyl](n-1)-alpha-D-glucopyranoside (R01824, EC 5.4.99.15). Catalysed by (1->4)-alpha-D-glucan 1-alpha-D-glucosylmutase: treY (FNZ07_06255).
(6) 1-alpha-D-[(1->4)-alpha-D-Glucosyl](n-1)-alpha-D-glucopyranoside <=> alpha,alpha-Trehalose. 1-alpha-D-[(1->4)-alpha-D-Glucosyl](n-1)-alpha-D-glucopyranoside + H2O <=> alpha,alpha-Trehalose + Maltodextrin (R11256, EC 3.2.1.141). Catalysed by maltooligosyltrehalose trehalohydrolase: treZ (FNZ07_06265).

[Pantothenate biosynthesis, valine/L-aspartate => pantothenate (module M00119, complete in this genome)]
(1) L-Valine <=> 3-Methyl-2-oxobutanoic acid. Reaction R01214 (FNZ07_29995), as in step 5 of module M00019.
(2) 3-Methyl-2-oxobutanoic acid <=> 2-Dehydropantoate. 5,10-Methylenetetrahydrofolate + 3-Methyl-2-oxobutanoic acid + H2O <=> Tetrahydrofolate + 2-Dehydropantoate (R01226, EC 2.1.2.11). Catalysed by 3-methyl-2-oxobutanoate hydroxymethyltransferase: panB (FNZ07_16380).
(3) 2-Dehydropantoate <=> (R)-Pantoate. (R)-Pantoate + NADP+ <=> 2-Dehydropantoate + NADPH + H+ (R02472, EC 1.1.1.169). Catalysed by 2-dehydropantoate 2-reductase: FNZ07_02340, panE (FNZ07_03080), FNZ07_22515.
(4) New starting compound: L-Aspartate <=> beta-Alanine. L-Aspartate <=> beta-Alanine + CO2 (R00489, EC 4.1.1.11, 4.1.1.15). Catalysed by aspartate 1-decarboxylase: FNZ07_18730; glutamate decarboxylase: FNZ07_07810.
(5) (R)-Pantoate + beta-Alanine <=> Pantothenate. ATP + (R)-Pantoate + beta-Alanine <=> AMP + Diphosphate + Pantothenate (R02473, EC 6.3.2.1). Catalysed by pantoate--beta-alanine ligase: FNZ07_18735.

[Leucine biosynthesis, 2-oxoisovalerate => 2-oxoisocaproate (module M00432, complete in this genome)]
(1) 3-Methyl-2-oxobutanoic acid + Acetyl-CoA <=> alpha-Isopropylmalate. alpha-Isopropylmalate + CoA <=> Acetyl-CoA + 3-Methyl-2-oxobutanoic acid + H2O (R01213, EC 2.3.3.13). Catalysed by 2-isopropylmalate synthase: leuA (FNZ07_03290), FNZ07_19720.
(2) alpha-Isopropylmalate <=> (2R,3S)-3-Isopropylmalate. alpha-Isopropylmalate <=> 2-Isopropylmaleate + H2O (R03968, EC 4.2.1.33). Catalysed by 3-isopropylmalate/(R)-2-methylmalate dehydratase large subunit: leuC (FNZ07_05165), leuC (FNZ07_06085); 3-isopropylmalate/(R)-2-methylmalate dehydratase small subunit: leuD (FNZ07_05170), leuD (FNZ07_06095). Then: (2R,3S)-3-Isopropylmalate <=> 2-Isopropylmaleate + H2O (R04001, EC 4.2.1.33). Catalysed by 3-isopropylmalate/(R)-2-methylmalate dehydratase large subunit: leuC; 3-isopropylmalate/(R)-2-methylmalate dehydratase small subunit: leuD.
(3) (2R,3S)-3-Isopropylmalate => 4-Methyl-2-oxopentanoate. (2R,3S)-3-Isopropylmalate + NAD+ <=> (2S)-2-Isopropyl-3-oxosuccinate + NADH + H+ (R04426, EC 1.1.1.85). Catalysed by 3-isopropylmalate dehydrogenase: leuB (FNZ07_06100). Then: 4-Methyl-2-oxopentanoate + CO2 <=> (2S)-2-Isopropyl-3-oxosuccinate (R01652). Non-enzymatic.

[Phenylalanine biosynthesis, chorismate => phenylpyruvate => phenylalanine (module M00024, complete in this genome)]
(1) Chorismate <=> Prephenate (R01715, EC 5.4.99.5). Catalysed by chorismate mutase: FNZ07_28315; chorismate mutase / prephenate dehydratase: FNZ07_10065, pheA (FNZ07_27990), pheA (FNZ07_29025).
(2) Prephenate <=> Phenylpyruvate. Prephenate <=> Phenylpyruvate + H2O + CO2 (R01373, EC 4.2.1.51, 4.2.1.91). Catalysed by cyclohexadienyl dehydratase: FNZ07_33140; chorismate mutase / prephenate dehydratase: FNZ07_10065, pheA.
(3) Phenylpyruvate <=> L-Phenylalanine. L-Phenylalanine + 2-Oxoglutarate <=> Phenylpyruvate + L-Glutamate (R00694, EC 2.6.1.1, 2.6.1.57, 2.6.1.9). Catalysed by aspartate aminotransferase: FNZ07_05575; histidinol-phosphate aminotransferase: FNZ07_15525, FNZ07_27985, FNZ07_31400; aromatic-amino-acid transaminase: FNZ07_20055.

[Photorespiration (module M00532, partly present)]
(1) D-Ribulose 1,5-bisphosphate <=> 2-Phosphoglycolate + 3-Phospho-D-glycerate. Reaction R03140. No gene is listed for this step.
(2) 2-Phosphoglycolate <=> Glycolate. 2-Phosphoglycolate + H2O <=> Glycolate + Orthophosphate (R01334, EC 3.1.3.18). Catalysed by phosphoglycolate phosphatase: FNZ07_23555, FNZ07_27565, FNZ07_31030.
(3) Glycolate + Oxygen <=> Glyoxylate + Hydrogen peroxide (R00475, EC 1.1.3.15). Catalysed by glycolate dehydrogenase FAD-linked subunit: FNZ07_16295; glycolate dehydrogenase FAD-binding subunit: glcE (FNZ07_16290); glycolate dehydrogenase iron-sulfur subunit: glcF (FNZ07_16285).
(4) Hydrogen peroxide <=> Oxygen. 2 Hydrogen peroxide <=> Oxygen + 2 H2O (R00009, EC 1.11.1.6). Catalysed by catalase: FNZ07_00635, FNZ07_11410, FNZ07_16260.
(5) From the product of step 3: Glyoxylate + L-Glutamate <=> 2-Oxoglutarate + Glycine. Glycine + 2-Oxoglutarate <=> Glyoxylate + L-Glutamate (R00372, EC 2.6.1.44, 2.6.1.-). Catalysed by alanine-glyoxylate transaminase / serine-glyoxylate transaminase / serine-pyruvate transaminase: FNZ07_05475, FNZ07_09045, FNZ07_16715; 2-aminoadipate transaminase: FNZ07_06870, FNZ07_19165.
Alternative to step 5: Glyoxylate => Glycine. L-Alanine + Glyoxylate <=> Pyruvate + Glycine (R00369, EC 2.6.1.44, 2.6.1.-). Catalysed by alanine-glyoxylate transaminase / serine-glyoxylate transaminase / serine-pyruvate transaminase: FNZ07_05475, FNZ07_09045, FNZ07_16715; 2-aminoadipate transaminase: FNZ07_06870, FNZ07_19165.
(6) Glycine <=> L-Serine. 5,10-Methylenetetrahydrofolate + Glycine + H2O <=> Tetrahydrofolate + L-Serine (R00945, EC 2.1.2.1). Catalysed by glycine hydroxymethyltransferase: FNZ07_10350, FNZ07_16605.
(7) L-Serine + Glyoxylate <=> Hydroxypyruvate + Glycine (R00588, EC 2.6.1.45). Catalysed by alanine-glyoxylate transaminase / serine-glyoxylate transaminase / serine-pyruvate transaminase: FNZ07_05475, FNZ07_09045, FNZ07_16715.
(8) Hydroxypyruvate <=> D-Glycerate. D-Glycerate + NAD+ <=> Hydroxypyruvate + NADH + H+ (R01388, EC 1.1.1.81). Catalysed by glyoxylate/hydroxypyruvate/2-ketogluconate reductase: FNZ07_24080, FNZ07_27610; glyoxylate/hydroxypyruvate reductase: FNZ07_02770, FNZ07_14865. Alternatively: D-Glycerate + NADP+ <=> Hydroxypyruvate + NADPH + H+ (R01392, EC 1.1.1.79, 1.1.1.81). Catalysed by glyoxylate/hydroxypyruvate/2-ketogluconate reductase: FNZ07_24080, FNZ07_27610; glyoxylate/hydroxypyruvate reductase: FNZ07_02770, FNZ07_14865.
(9) D-Glycerate <=> 3-Phospho-D-glycerate. Reaction R01514. No gene is listed for this step.
(10) From the product of step 7: Glycine <=> Ammonia. Glycine + Tetrahydrofolate + NAD+ <=> 5,10-Methylenetetrahydrofolate + Ammonia + CO2 + NADH + H+ (R01221, EC 1.4.1.27). Catalysed by glycine cleavage system P protein (glycine dehydrogenase): gcvP (FNZ07_33075); dihydrolipoyl dehydrogenase: lpdA (FNZ07_21385), lpdA (FNZ07_25420); glycine cleavage system T protein (aminomethyltransferase): gcvT (FNZ07_33065); glycine cleavage system H protein: gcvH (FNZ07_33070).

[Riboflavin biosynthesis, plants and bacteria, GTP => riboflavin/FMN/FAD (module M00125, partly present)]
(1) GTP <=> 2,5-Diamino-6-(5-phospho-D-ribosylamino)pyrimidin-4(3H)-one. GTP + 4 H2O <=> Formate + 2,5-Diamino-6-(5-phospho-D-ribosylamino)pyrimidin-4(3H)-one + 2 Orthophosphate (R00425, EC 3.5.4.25). Catalysed by GTP cyclohydrolase II: ribA (FNZ07_10760); 3,4-dihydroxy 2-butanone 4-phosphate synthase / GTP cyclohydrolase II: ribB (FNZ07_28705).
(2) 2,5-Diamino-6-(5-phospho-D-ribosylamino)pyrimidin-4(3H)-one <=> 5-Amino-6-(5'-phosphoribosylamino)uracil. 2,5-Diamino-6-(5-phospho-D-ribosylamino)pyrimidin-4(3H)-one + H2O <=> 5-Amino-6-(5'-phosphoribosylamino)uracil + Ammonia (R03459, EC 3.5.4.26). Catalysed by diaminohydroxyphosphoribosylaminopyrimidine deaminase / 5-amino-6-(5-phosphoribosylamino)uracil reductase: ribD (FNZ07_28680).
(3) 5-Amino-6-(5'-phosphoribosylamino)uracil <=> 5-Amino-6-(5'-phospho-D-ribitylamino)uracil. 5-Amino-6-(5'-phospho-D-ribitylamino)uracil + NADP+ <=> 5-Amino-6-(5'-phosphoribosylamino)uracil + NADPH + H+ (R03458, EC 1.1.1.193). Catalysed by diaminohydroxyphosphoribosylaminopyrimidine deaminase / 5-amino-6-(5-phosphoribosylamino)uracil reductase: ribD.
(4) 5-Amino-6-(5'-phospho-D-ribitylamino)uracil <=> 5-Amino-6-(1-D-ribitylamino)uracil. Reaction R07280. No gene is listed for this step.
(5) New starting compound: D-Ribulose 5-phosphate <=> L-3,4-Dihydroxybutan-2-one 4-phosphate. D-Ribulose 5-phosphate <=> L-3,4-Dihydroxybutan-2-one 4-phosphate + Formate (R07281, EC 4.1.99.12). Catalysed by 3,4-dihydroxy 2-butanone 4-phosphate synthase: ribB (FNZ07_30365); 3,4-dihydroxy 2-butanone 4-phosphate synthase / GTP cyclohydrolase II: ribB.
(6) 5-Amino-6-(1-D-ribitylamino)uracil + L-3,4-Dihydroxybutan-2-one 4-phosphate <=> 6,7-Dimethyl-8-(D-ribityl)lumazine. 5-Amino-6-(1-D-ribitylamino)uracil + L-3,4-Dihydroxybutan-2-one 4-phosphate <=> 6,7-Dimethyl-8-(D-ribityl)lumazine + 2 H2O + Orthophosphate (R04457, EC 2.5.1.78). Catalysed by 6,7-dimethyl-8-ribityllumazine synthase: FNZ07_28710.
(7) 6,7-Dimethyl-8-(D-ribityl)lumazine <=> Riboflavin. 2 6,7-Dimethyl-8-(D-ribityl)lumazine <=> Riboflavin + 5-Amino-6-(1-D-ribitylamino)uracil (R00066, EC 2.5.1.9). Catalysed by riboflavin synthase: FNZ07_28685.
(8) Riboflavin <=> FMN. ATP + Riboflavin <=> ADP + FMN (R00549, EC 2.7.1.26). Catalysed by riboflavin kinase / FMN adenylyltransferase: FNZ07_29355.
(9) FMN <=> FAD. ATP + FMN <=> Diphosphate + FAD (R00161, EC 2.7.7.2). Catalysed by riboflavin kinase / FMN adenylyltransferase: FNZ07_29355.

[C5 isoprenoid biosynthesis, non-mevalonate pathway (module M00096, partly present)]
(1) D-Glyceraldehyde 3-phosphate + Pyruvate <=> 1-Deoxy-D-xylulose 5-phosphate. Pyruvate + D-Glyceraldehyde 3-phosphate <=> 1-Deoxy-D-xylulose 5-phosphate + CO2 (R05636, EC 2.2.1.7). Catalysed by 1-deoxy-D-xylulose-5-phosphate synthase: FNZ07_06490.
(2) 1-Deoxy-D-xylulose 5-phosphate <=> 2-C-Methyl-D-erythritol 4-phosphate. 2-C-Methyl-D-erythritol 4-phosphate + NADP+ <=> 1-Deoxy-D-xylulose 5-phosphate + NADPH + H+ (R05688, EC 1.1.1.267). Catalysed by 1-deoxy-D-xylulose-5-phosphate reductoisomerase: FNZ07_24695.
(3) 2-C-Methyl-D-erythritol 4-phosphate <=> 4-(Cytidine 5'-diphospho)-2-C-methyl-D-erythritol. 2-C-Methyl-D-erythritol 4-phosphate + CTP <=> 4-(Cytidine 5'-diphospho)-2-C-methyl-D-erythritol + Diphosphate (R05633, EC 2.7.7.60). Catalysed by 2-C-methyl-D-erythritol 4-phosphate cytidylyltransferase: FNZ07_22450.
(4) 4-(Cytidine 5'-diphospho)-2-C-methyl-D-erythritol <=> 2-Phospho-4-(cytidine 5'-diphospho)-2-C-methyl-D-erythritol. 4-(Cytidine 5'-diphospho)-2-C-methyl-D-erythritol + ATP <=> 2-Phospho-4-(cytidine 5'-diphospho)-2-C-methyl-D-erythritol + ADP (R05634, EC 2.7.1.148). Catalysed by 4-diphosphocytidyl-2-C-methyl-D-erythritol kinase: ispE (FNZ07_15550).
(5) 2-Phospho-4-(cytidine 5'-diphospho)-2-C-methyl-D-erythritol <=> 2-C-Methyl-D-erythritol 2,4-cyclodiphosphate. 2-Phospho-4-(cytidine 5'-diphospho)-2-C-methyl-D-erythritol <=> 2-C-Methyl-D-erythritol 2,4-cyclodiphosphate + CMP (R05637, EC 4.6.1.12). Catalysed by 2-C-methyl-D-erythritol 2,4-cyclodiphosphate synthase: FNZ07_22455.
(6) 2-C-Methyl-D-erythritol 2,4-cyclodiphosphate <=> 1-Hydroxy-2-methyl-2-butenyl 4-diphosphate. 2-C-Methyl-D-erythritol 2,4-cyclodiphosphate + 2 Reduced ferredoxin <=> 1-Hydroxy-2-methyl-2-butenyl 4-diphosphate + H2O + 2 Oxidized ferredoxin (R08689, EC 1.17.7.1). Catalysed by (E)-4-hydroxy-3-methylbut-2-enyl-diphosphate synthase: ispG (FNZ07_25170). Alternatively: 1-Hydroxy-2-methyl-2-butenyl 4-diphosphate + H2O + Oxidized flavodoxin <=> 2-C-Methyl-D-erythritol 2,4-cyclodiphosphate + Reduced flavodoxin (R10859, EC 1.17.7.3). Catalysed by (E)-4-hydroxy-3-methylbut-2-enyl-diphosphate synthase: ispG.
(7) 1-Hydroxy-2-methyl-2-butenyl 4-diphosphate <=> Isopentenyl diphosphate. 1-Hydroxy-2-methyl-2-butenyl 4-diphosphate + 2 Reduced ferredoxin + 2 H+ <=> Isopentenyl diphosphate + 2 Oxidized ferredoxin + H2O (R05884, EC 1.17.7.4). Catalysed by 4-hydroxy-3-methylbut-2-en-1-yl diphosphate reductase: ispH (FNZ07_04825), ispH (FNZ07_29300).
